One subsystem of AGORA2 Fusobacterium nucleatum subsp vincentii 3 1 27, a genome-scale metabolic model of Fusobacterium nucleatum subsp vincentii 3 1 27, version 2.01: 14 reactions and 16 genes.

- N-Acetyl-D-glucosamine 1-phosphate + H+ + UTP => Diphosphate + UDP-N-acetyl-alpha-D-glucosamine(2-) in the cytosol. UDP-N-Acetylglucosamine Diphosphorylase (EC 2.7.7.23), encoded by 469602.3.peg.164.
- UDP-N-acetyl-alpha-D-glucosamine(2-) <=> UDP-N-acetyl-D-mannosamine in the cytosol. UDP-N-acetylglucosamine 2-epimerase (EC 5.1.3.14), encoded by 469602.3.peg.1607.
- H2O + UDP-N-acetyl-alpha-D-glucosamine(2-) <=> N-acetyl-D-mannosamine + H+ + UDP in the cytosol. UDP-N-acetyl-D-glucosamine 2-epimerase (Hydrolysis) (EC 3.2.1.183, 5.1.3.14, 5.1.3.7), encoded by 469602.3.peg.1607.
- N-acetyl-D-mannosamine + H2O + Phosphoenolpyruvate => N-acetylneuraminate + phosphate in the cytosol. N-acetylneuraminate synthase (EC 2.5.1.56, 4.1.3.19), encoded by 469602.3.peg.1605.
- N-acetylneuraminate => N-acetyl-D-mannosamine + Pyruvate in the cytosol. N-Acetylneuraminate lyase (EC 4.1.3.3), encoded by 469602.3.peg.1735.
- N-acetyl-D-mannosamine + ATP => N-acetyl-D-mannosamine 6-phosphate(2-) + ADP + H+ in the cytosol. N-Acetyl-D-Mannosamine Kinase (EC 2.7.1.60), encoded by 469602.3.peg.1736.
- N-acetyl-D-mannosamine 6-phosphate(2-) <=> N-acetyl-D-glucosamine 6-phosphate(2-) in the cytosol. N-acetylmannosamine 6-phosphate epimerase (EC 5.1.3.9), encoded by 469602.3.peg.1734.
- N-acetyl-D-glucosamine 6-phosphate(2-) + H2O => Acetate + D-Glucosamine 6-phosphate in the cytosol. N-Acetylglucosamine-6-Phosphate Deacetylase (EC 3.5.1.25), encoded by 469602.3.peg.828.
- D-Glucosamine 6-phosphate + H2O => D-Fructose 6-phosphate + Ammonium in the cytosol. Glucosamine-6-Phosphate Deaminase (EC 3.5.99.6), encoded by 469602.3.peg.818.
- D-Fructose 6-phosphate + L-glutamine => D-Glucosamine 6-phosphate + L-glutamate in the cytosol. Glutamine-Fructose-6-Phosphate Transaminase (EC 2.6.1.16), encoded by 469602.3.peg.1441 or 469602.3.peg.755 or 469602.3.peg.756.
- N-acetylneuraminate + CTP => CMP-N-acetyl-beta-neuraminate(2-) + Diphosphate in the cytosol. CMP Sialic Acid Synthase (EC 2.7.7.43), encoded by 469602.3.peg.1606.
- UDP-N-acetyl-alpha-D-glucosamine(2-) <=> UDP-N-acetyl-D-galactosamine(2-) in the cytosol. UDP-N-Acetylglucosamine 4-Epimerase (EC 5.1.3.7), encoded by 469602.3.peg.1922 or 469602.3.peg.292.
- (R)-3-Hydroxytetradecanoyl-[acyl-carrier protein] + UDP-N-acetyl-alpha-D-glucosamine(2-) <=> acyl carrier protein + UDP-3-O-(3-hydroxytetradecanoyl)-N-acetylglucosamine in the cytosol. UDP-N-acetylglucosamine acyltransferase (EC 2.3.1.129), encoded by 469602.3.peg.1319.
- Phosphoenolpyruvate + UDP-N-acetyl-alpha-D-glucosamine(2-) <=> phosphate + UDP-N-acetyl-3-O-(1-carboxyvinyl)-D-glucosamine in the cytosol. UDP-N-acetylglucosamine 1-carboxyvinyltransferase (EC 2.5.1.7), encoded by 469602.3.peg.1693.

Genes: 469602.3.peg.1605, 469602.3.peg.1735, 469602.3.peg.828, 469602.3.peg.1734, 469602.3.peg.1736, 469602.3.peg.1606, 469602.3.peg.818, 469602.3.peg.1441, 469602.3.peg.755, 469602.3.peg.756, 469602.3.peg.1607, 469602.3.peg.1922, 469602.3.peg.292, 469602.3.peg.1319, 469602.3.peg.1693, 469602.3.peg.164

Subsystem: Aminosugar metabolism